Phosphatidylethanolamine Biosynthesis PE(14:0/22:5(4Z,7Z,10Z,13Z,16Z)) (SMP0087485, PW088504)

Organism: Rattus norvegicus
Category: Metabolite Pathway / Metabolic
Propagated by homology from PW015952

Steps
1. PC(14:0/22:5(4Z,7Z,10Z,13Z,16Z)) + L-Serine => Choline + PS(14:0/22:5(4Z,7Z,10Z,13Z,16Z)); catalysed by Phosphatidylserine synthase 1 (Ptdss1); EC 2.7.8.-
2. Transport: PS(14:0/22:5(4Z,7Z,10Z,13Z,16Z)) [Endoplasmic Reticulum Membrane] => PS(14:0/22:5(4Z,7Z,10Z,13Z,16Z)) [Mitochondrial Inner Membrane]
3. PS(14:0/22:5(4Z,7Z,10Z,13Z,16Z)) => PE(14:0/22:5(4Z,7Z,10Z,13Z,16Z)) + Carbon dioxide; catalysed by Phosphatidylserine decarboxylase proenzyme, mitochondrial (Pisd)
4. Transport: PE(14:0/22:5(4Z,7Z,10Z,13Z,16Z)) [Endoplasmic Reticulum Membrane] => PE(14:0/22:5(4Z,7Z,10Z,13Z,16Z)) [Mitochondrial Inner Membrane]
5. Ethanolamine + Adenosine triphosphate => Adenosine diphosphate + Hydrogen Ion + O-Phosphoethanolamine; catalysed by Choline/ethanolamine kinase (Chka); EC 2.7.1.82
6. Cytidine triphosphate + O-Phosphoethanolamine => CDP-Ethanolamine + Pyrophosphate; catalysed by Ethanolamine-phosphate cytidylyltransferase (Pcyt2); EC 2.7.7.14
7. CDP-Ethanolamine + DG(14:0/22:5(4Z,7Z,10Z,13Z,16Z)/0:0) => Cytidine monophosphate + PE(14:0/22:5(4Z,7Z,10Z,13Z,16Z)); catalysed by Cholinephosphotransferase 1 (Chpt1)

Linked pathways
Phosphatidylcholine Biosynthesis via PC(14:0/22:5(4Z,7Z,10Z,13Z,16Z))

Proteins
Phosphatidylserine decarboxylase proenzyme, mitochondrial (Pisd, D3ZAW2); Phosphatidylserine synthase 1 (Ptdss1, Q5PQL5); Ethanolamine-phosphate cytidylyltransferase (Pcyt2, O88637); Choline kinase alpha (Chka, Q01134); Cholinephosphotransferase 1 (Chpt1, Q66H21)

Metabolites
Adenosine diphosphate; Adenosine triphosphate; CDP-Ethanolamine; Carbon dioxide; Choline; Cytidine monophosphate; Cytidine triphosphate; DG(14:0/22:5(4Z,7Z,10Z,13Z,16Z)/0:0); Ethanolamine; Hydrogen Ion; L-Serine; O-Phosphoethanolamine; PC(14:0/22:5(4Z,7Z,10Z,13Z,16Z)); PE(14:0/22:5(4Z,7Z,10Z,13Z,16Z)); PS(14:0/22:5(4Z,7Z,10Z,13Z,16Z)); Pyrophosphate

Summary
Phosphatidylethanolamines (PE) are a class of phospholipids that incorporate a phosphoric acid headgroup into a diacylglycerol backbone. They are the second most abundant phospholipid in eukaryotic cell membranes, and contrary to phosphatidylcholine, it is concentrated with phosphatidylserine in the cell membrane's inner leaflet. In the visualization, all enzymes that are dark green in colour are membrane-localized. The first pathway synthesizes phosphatidylethanolamine from ethanolamine via the Kennedy pathway. First, the cytosol-localized enzyme choline/ethanolamine kinase catalyzes the conversion of choline into phosphocholine. Second, choline-phosphate cytidylyltransferase, localized to the endoplasmic reticulum membrane, catalyzes the conversion of phosphocholine to CDP-choline. Last, choline/ethanolaminephosphotransferase catalyzes phosphatidylcholine biosynthesis from CDP-choline. It requires either magnesium or manganese ions as cofactors. Phosphatidylethanolamine is also synthesized from phosphatidylserine at the mitochondrial inner membrane by phosphatidylserine decarboxylase. Phosphatidylserine, itself, is synthesized using a base-exchange reaction with phosphatidylcholine. This reaction is catalyzed by phosphatidylserine synthase which is located in the endoplasmic reticulum membrane.

References
PMID 15057822, PMID 15632090, PMID 22673903, PMID 15489334, PMID 6862014, PMID 2618245